ML_bin_25_pep (JianfengLiu1/Biohydrogen_GEMs_iMeta), a genome-scale metabolic model of an organism or community that the file does not name: subsystems with one or two reactions
The model file names no subsystems; reactions are grouped by the subsystem or pathway that their identifiers have in BiGG, VMH, KEGG or MetaCyc, so a group may be only a fragment of its pathway.

Alternate Carbon
- H+ + L-Lactaldehyde + NADPH <-> 1,3-Propanediol + NADP+ in the cytosol. 1,3-propanediol dehydrogenase, encoded by ML_bin_25_GM000996.

Pantothenate and CoA biosynthesis
- 2-Dehydropantoate <-> 3-Methyl-2-oxobutanoate + Formaldehyde in the cytosol. 2-dehydropantoate formaldehyde-lyase (3-methyl-2-oxobutanoate-forming) (EC 2.1.2.11, 4.1.2.12), encoded by ML_bin_25_GM002109.

Cofactor and Prosthetic Group Biosynthesis, Thiamine Metabolism
- 4-Hydroxy-benzyl alcohol + NAD+ <-> 4-Hydroxybenzaldehyde + H+ + NADH in the cytosol. 4 hydroxy benzyl alcohol dehydrogenase, no gene assigned.

Alanine, aspartate and glutamate metabolism
- 4-Aminobutanoate + Glyoxylate -> Glycine + Succinic semialdehyde in the cytosol. A4GA, no gene assigned.

Propanoate metabolism
- ATP + CoA + Propionate (n-C3:0) -> AMP + Propanoyl-CoA + Diphosphate in the cytosol. Acetyl-CoA synthase (propionate) (EC 6.2.1.17), encoded by ML_bin_25_GM000796.
- ATP + Bicarbonate + Propanoyl-CoA -> ADP + H+ + (S)-Methylmalonyl-CoA + Phosphate in the cytosol. Propionyl-CoA carboxylase (EC 6.4.1.3), encoded by ML_bin_25_GM001934.

Alternate Carbon, Butanediol Metabolism
- R Acetoin + CoA + NAD+ -> Acetaldehyde + Acetyl-CoA + H+ + NADH in the cytosol. Acetoin dehydrogenase, encoded by ML_bin_25_GM002733.

Nucleotides
- DAMP + DATP <-> 2 DADP in the cytosol. Adenylate kinase (d form), encoded by ML_bin_25_GM000280.
- ATP + H+ + Sulfate -> Adenosine 5'-phosphosulfate + Diphosphate in the cytosol. Sulfate adenylyltransferase (EC 2.7.7.4), encoded by ML_bin_25_GM001686 and ML_bin_25_GM001687.

Purine metabolism (De novo)
- 5-amino-1-(5-phospho-D-ribosyl)imidazole + ATP + CO2 + H2O -> 5-amino-1-(5-phospho-D-ribosyl)imidazole-4-carboxylate + ADP + 2 H+ + Phosphate in the cytosol. Phosphoribosylaminoimidazole carboxylase  ATP dependent, encoded by ML_bin_25_GM000277.

IMP Biosynthesis
- 5-amino-1-(5-phospho-D-ribosyl)imidazole + CO2 <-> 5-amino-1-(5-phospho-D-ribosyl)imidazole-4-carboxylate + H+ in the cytosol. Phosphoribosylaminoimidazole carboxylase (EC 4.1.1.21), encoded by ML_bin_25_GM000277.

Transport, ABC system
- L-alanine-L-glutamate [periplasm] + ATP [cytosol] + H2O [cytosol] -> L-alanine-L-glutamate [cytosol] + ADP [cytosol] + H+ [cytosol] + Phosphate [cytosol]. L Alaninylglutamate  LalaLglu  transport via ABC system  periplasm, encoded by ML_bin_25_GM000422.
- ATP [cytosol] + L-Carnosine [periplasm] + H2O [cytosol] -> ADP [cytosol] + L-Carnosine [cytosol] + H+ [cytosol] + Phosphate [cytosol]. Carnosine transport via ABC system  periplasm, encoded by ML_bin_25_GM000422.

Cofactor and Prosthetic Group Biosynthesis, Pantothenate and CoA Biosynthesis
- ATP + H+ + Pantetheine 4'-phosphate -> Dephospho-CoA + Diphosphate in the cytosol. ATP:pantetheine-4'-phosphate adenylyltransferase (EC 2.7.7.3), encoded by ML_bin_25_GM001729.

Sulfur metabolism
- Adenosine 5'-phosphosulfate + Reduced thioredoxin -> AMP + 2 H+ + Sulfite + Oxidized thioredoxin in the cytosol. Adenosine 5'-phosphosulfate reductase; (EC 1.8.4.10), encoded by ML_bin_25_GM000385.
- Oxidized glutathione + Hydrogen sulfide + Sulfite -> 2 Reduced glutathione + Thiosulfate in the cytosol. Thiosulfate Reductase (EC 2.8.1.3), no gene assigned.

Nicotinate and nicotinamide metabolism
- L-Aspartate + NAD+ -> 2 H+ + Iminoaspartate + NADH in the cytosol. L-aspartate oxidase (EC 1.4.1.21), encoded by ML_bin_25_GM001015.

arsenate detoxification II
- Arsenate + Reduced thioredoxin + 2 H+ -> Arsenite + H2O + Oxidized thioredoxin in the cytosol. Arsenate reductase (thioredoxin) (EC 1.20.4.1, 1.20.4.4), encoded by ML_bin_25_GM001806.

Coenzymes and prosthetic groups
- Dethiobiotin + 2 Sulfur -> Biotin + Hydrogen sulfide in the cytosol. Biotin synthase (EC 2.8.1.6), no gene assigned.

ROS Detoxification
- 2 Hydrogen peroxide -> 2 H2O + O2 in the cytosol. Catalase (EC 1.11.1.21, 1.11.1.6), encoded by ML_bin_25_GM000115.
- 2 H+ + 2 Superoxide anion -> Hydrogen peroxide + O2 in the cytosol. Superoxide dismutase (EC 1.15.1.1), encoded by ML_bin_25_GM000134 or ML_bin_25_GM001598.

Glyoxylate and dicarboxylate metabolism
- 4 Hydroxy 2 oxoglutarate <-> Glyoxylate + Pyruvate in the cytosol. 2-dehydro-3-deoxy-phosphogluconate aldolase (EC 4.1.3.16, 4.1.3.42), encoded by ML_bin_25_GM001602 and ML_bin_25_GM002501.
- (R)-3-Hydroxybutyryl-CoA <-> Crotonoyl-CoA + H2O in the cytosol. (3R)-3-Hydroxybutanoyl-CoA hydro-lyase (EC 4.2.1.55), encoded by ML_bin_25_GM000064.

Lysine biosynthesis
- 2,3-Dihydrodipicolinate + H+ + NADH -> NAD+ + 2,3,4,5-Tetrahydrodipicolinate in the cytosol. Dihydrodipicolinate reductase (NADH) reversible (EC 1.3.1.26), no gene assigned.

Folate biosynthesis
- Dihydroneopterin -> 2 Amino 4 hydroxy 6 hydroxymethyl 7 8 dihydropteridine + Glycolaldehyde in the cytosol. Dihydroneopterin aldolase, no gene assigned.
- Chorismate + Ammonium -> 4-amino-4-deoxychorismate + H2O in the cytosol. PABB (EC 2.6.1.85), encoded by ML_bin_25_GM000647.

Pyrimidine catabolism
- 5,6-dihydrouracil + H2O -> N-Carbamoyl-beta-alanine + H+ in the cytosol. Dihydropyrimidinase (5,6-dihydrouracil) (EC 3.5.2.2), encoded by ML_bin_25_GM001186.
- 5,6-dihydrouracil + NADP+ <-> H+ + NADPH + Uracil in the cytosol. Dihydrouracil dehydrogenase (NADP) (EC 1.3.1.2), no gene assigned.

Alternate Carbon and Nitrogen source, D Amino acids Metabolism
- L-Methionine <-> D-Methionine in the cytosol. Methionine racemase, no gene assigned.

Terpenoid backbone biosynthesis
- 1-hydroxy-2-methyl-2-(E)-butenyl 4-diphosphate + H+ + NADPH -> Dimethylallyl diphosphate + H2O + NADP+ in the cytosol. 1-hydroxy-2-methyl-2-(E)-butenyl 4-diphosphate reductase (dmpp) (EC 1.17.1.2), encoded by ML_bin_25_GM000405.
- 1-hydroxy-2-methyl-2-(E)-butenyl 4-diphosphate + H+ + NADPH -> H2O + Isopentenyl diphosphate + NADP+ in the cytosol. 1-hydroxy-2-methyl-2-(E)-butenyl 4-diphosphate reductase (ipdp) (EC 1.17.1.2), encoded by ML_bin_25_GM000405.

Energy Metabolism
- FADH2 + Menaquinone 8 -> FAD + Menaquinol 8 in the cytosol. Menaquinone:FAD oxidoreductase, encoded by ML_bin_25_GM000902 or (ML_bin_25_GM000902 and ML_bin_25_GM002148) or (ML_bin_25_GM000902 and ML_bin_25_GM002149).

Beta oxidation of unsaturated fatty acids
- CoA + FAD + H2O + NAD+ + Octadecenoyl-CoA (n-C18:1CoA) -> Acetyl-CoA + FADH2 + H+ + Hexadecenoyl-CoA (n-C16:1CoA) + NADH in the cytosol. FAD_14, no gene assigned.

Transport, solvent extrusion
- Formaldehyde [cytosol] + H+ [periplasm] -> Formaldehyde [extracellular space] + H+ [cytosol]. Formaldehyde extrusion pump, encoded by ML_bin_25_GM000636.
- H+ [periplasm] + Indole [cytosol] -> H+ [cytosol] + Indole [extracellular space]. Indole transport out via proton antiport  cytosolexternal, encoded by ML_bin_25_GM001655.

Fatty Acid Metabolism
- ATP + 8 CoA + 7 FAD + 7 H2O + Hexadecanoate (n-C16:0) + 7 NAD+ -> 8 Acetyl-CoA + AMP + 7 FADH2 + 7 H+ + 7 NADH + Diphosphate in the cytosol. Fatty acid oxidation (n-C16:0), no gene assigned.

Iron uptake and metabolism
- Iron (Fe3+) + Pyoverdine P putida specific <-> Ferrypyoverdine P putida KT2440 specific in the extracellular space. Ferripyoverdine complex formation  P putida KT2440 specific, spontaneous (no gene).

Oxidoreduction of electron transfer metabolites
- Oxidized ferredoxin + Hydrogen -> Reduced ferredoxin + 2 H+ in the cytosol. FNRR3, encoded by ML_bin_25_GM002292.
- 4.5 H+ [cytosol] + NADH [cytosol] + Ubiquinone-8 [cytosol] -> 3.5 H+ [extracellular space] + NAD+ [cytosol] + Ubiquinol-8 [cytosol]. NADH dehydrogenase (ubiquinone-8 & 3.5 protons) (EC 1.6.5.3), encoded by ML_bin_25_GM001815 and ML_bin_25_GM002321.

Central Metabolism
- 2 H+ [periplasm] + Menaquinone 8 [cytosol] + Succinate [cytosol] -> Fumarate [cytosol] + 2 H+ [cytosol] + Menaquinol 8 [cytosol]. Fumarate reductase / succinate dehydrogenase (irreversible) (periplasmic, membrane potential dissipating), encoded by ML_bin_25_GM002095 and ML_bin_25_GM002097.
- ATP + Phosphate + Pyruvate -> AMP + H+ + Phosphoenolpyruvate + Diphosphate in the cytosol. Pyruvate,phosphate dikinase. (EC 2.7.9.1), encoded by ML_bin_25_GM001173.

TCA cycle
- Fumarate + Menaquinol 6 -> Menaquinone 6 + Succinate in the cytosol. FRD5 (EC 1.3.99.1), no gene assigned.
- Dihydrolipoamide + NAD+ -> H+ + Lipoamide + NADH in the cytosol. Pyruvate dehydrogenase (dihydrolipoamide dehydrogenase) reversible (EC 1.8.1.4), encoded by ML_bin_25_GM001482.

Glycine, serine and threonine metabolism
- Glycine + H+ + Lipoylprotein S2X -> S Aminomethyldihydrolipoylprotein CH6NS2X + CO2 in the cytosol. Glycine-cleavage complex (EC 1.4.4.2), encoded by ML_bin_25_GM000544 or ML_bin_25_GM001343 or ML_bin_25_GM001482 or (ML_bin_25_GM000356 and ML_bin_25_GM001482).
- L-Serine <-> D-Serine in the cytosol. Serine racemase (EC 5.1.1.10, 5.1.1.18), encoded by ML_bin_25_GM001080.

One carbon pool by folate
- S Aminomethyldihydrolipoylprotein CH6NS2X + 5,6,7,8-Tetrahydrofolate -> Dihydrolipolprotein H2S2X + 5,10-Methylenetetrahydrofolate + Ammonium in the cytosol. Glycine cleavage complex (EC 2.1.2.10), encoded by ML_bin_25_GM001343.

Putative Transporters
- 4-Aminobutanoate [cytosol] + L-Glutamate [extracellular space] <-> 4-Aminobutanoate [extracellular space] + L-Glutamate [cytosol]. 4-aminobutyrate/glutamate antiport, no gene assigned.

Glutathione metabolism
- 2 Reduced glutathione + Hydrogen peroxide -> Oxidized glutathione + 2 H2O in the cytosol. Glutathione peridoxase (EC 1.11.1.9), encoded by ML_bin_25_GM000924.

Hydrogen production
- H+ + NADPH -> Hydrogen + NADP+ in the cytosol. Bidirectional [NiFe] Hydrogenase (EC 1.12.1.3, 1.12.1.5), encoded by ML_bin_25_GM002315 and ML_bin_25_GM002316 and ML_bin_25_GM002317 and ML_bin_25_GM002318.

Nitrite metabolism
- 2 H+ + Hydroxylamine + NADH <-> H2O + NAD+ + Ammonium in the cytosol. Hydroxylamine reductase (EC 1.7.1.10, 1.7.99.1), encoded by ML_bin_25_GM001719.

Carbohydrate Metabolism
- ATP + D-Glucose -> ADP + D-Glucose 6-phosphate + H+ in the cytosol. Hexokinase (D-glucose:ATP), encoded by ML_bin_25_GM001308.
- ATP + D-Fructose -> ADP + D-Fructose 6-phosphate + H+ in the cytosol. Hexokinase (D-fructose:ATP), encoded by ML_bin_25_GM001055.

Sulfite metabolism
- Mercaptopyruvate + Sulfite -> Pyruvate + Thiosulfate in the cytosol. 3-Mercaptopyruvate:Cyanide Sulfurtransferase, no gene assigned.

Citrate cycle (TCA cycle)
- Isocitrate + NAD+ <-> 2-Oxoglutarate + CO2 + NADH in the cytosol. Isocitrate dehydrogenase (NAD) (EC 1.1.1.286, 1.1.1.41), encoded by ML_bin_25_GM000899.

Fatty acid elongation
- Acetyl-CoA + 20 H+ + 7 Malonyl CoA + 14 NADPH -> 7 CO2 + 8 CoA + 6 H2O + Hexadecanoate (n-C16:0) + 14 NADP+ in the cytosol. B-ketoacyl synthetase (palmitate, n-C16:0) (EC 2.3.1.41, 2.3.1.85), encoded by (ML_bin_25_GM001263 and ML_bin_25_GM001980) or (ML_bin_25_GM001980 and ML_bin_25_GM002184 and ML_bin_25_GM002426).

Respiratory chain
- D-Lactate + Menaquinone 6 -> Menaquinol 6 + Pyruvate in the cytosol. LDH D1, encoded by ML_bin_25_GM000504.

Photosynthesis
- H+ + NADPH + 0.5 O2 -> H2O + NADP+ in the cytosol. Mehler reaction (EC 1.6.3.2), encoded by ML_bin_25_GM002587.

Methylglyoxal Metabolism
- Dihydroxyacetone phosphate -> Methylglyoxal + Phosphate in the cytosol. Methylglyoxal synthase (EC 4.2.3.3), spontaneous (no gene).

Mannitol Metabolism
- D-Mannitol + NAD+ -> D-Fructose + H+ + NADH in the cytosol. Mannitol dehydrogenase (fructose) (EC 1.1.1.11, 1.1.1.67), no gene assigned.
- D-Mannitol + NAD+ <-> H+ + D-Mannose + NADH in the cytosol. Mannitol dehydrogenase (EC 1.1.1.255), no gene assigned.

Vitamins and Cofactor Biosynthesis
- FADH2 + H+ + 5,10-Methylenetetrahydrofolate -> 5-Methyltetrahydrofolate + FAD in the cytosol. 5,10-methylenetetrahydrofolate reductase (FADH2) (EC 1.7.99.5), no gene assigned.
- D-4'-Phosphopantothenate + CTP + L-Cysteine -> N-((R)-4-Phosphopantothenoyl)-L-cysteine + CDP + H+ + Phosphate in the cytosol. Phosphopantothenate-cysteine ligase (EC 6.3.2.5), encoded by ML_bin_25_GM000827.

Secondary transporters
- H+ [extracellular space] + Sodium [extracellular space] -> H+ [cytosol] + Sodium [cytosol]. NAt6, encoded by ML_bin_25_GM000594 or ML_bin_25_GM001248.

beta-Alanine metabolism
- L-Carnosine + H2O -> Beta-Alanine + L-Histidine in the cytosol. Nalpha-(beta-alanyl)-L-histidine hydrolase IR, encoded by ML_bin_25_GM002586.

Other
- H+ + Ammonia <-> Ammonium in the cytosol. Ammomnium proton dissociation, spontaneous (no gene).

Biomass and maintenance functions
- ATP + H2O -> ADP + H+ + Phosphate in the cytosol. Nucleoside-triphosphatase (ATP) (EC 3.6.1.15, 3.6.1.3, 3.6.1.5, 3.6.1.8, 3.6.3.1, 3.6.3.10, 3.6.3.11, 3.6.3.12, 3.6.3.14, 3.6.3.15, 3.6.3.16, 3.6.3.17, 3.6.3.18, 3.6.3.19, 3.6.3.2, 3.6.3.20, 3.6.3.21, 3.6.3.22, 3.6.3.23, 3.6.3.24, 3.6.3.25, 3.6.3.26, 3.6.3.27, 3.6.3.28, 3.6.3.29, 3.6.3.3, 3.6.3.30, 3.6.3.31, 3.6.3.32, 3.6.3.33, 3.6.3.34, 3.6.3.35, 3.6.3.36, 3.6.3.37, 3.6.3.38, 3.6.3.39, 3.6.3.4, 3.6.3.40, 3.6.3.41, 3.6.3.42, 3.6.3.43, 3.6.3.44, 3.6.3.46, 3.6.3.47, 3.6.3.48, 3.6.3.49, 3.6.3.5, 3.6.3.50, 3.6.3.51, 3.6.3.52, 3.6.3.53, 3.6.3.54, 3.6.3.6, 3.6.3.7, 3.6.3.8, 3.6.3.9, 3.6.4.1, 3.6.4.10, 3.6.4.11, 3.6.4.12, 3.6.4.13, 3.6.4.2, 3.6.4.3, 3.6.4.4, 3.6.4.5, 3.6.4.6, 3.6.4.7, 3.6.4.8, 3.6.4.9), encoded by ML_bin_25_GM000808 or ML_bin_25_GM001727.
- ATP + H2O -> ADP + H+ + Phosphate in the cytosol. ATP maintenance requirement (EC 3.6.1.15, 3.6.1.3, 3.6.1.5), no gene assigned.

Energy Production and Conversion
- ATP + Sedoheptulose 7-phosphate -> ADP + Sedoheptulose 1,7-bisphosphate + H+ in the cytosol. Phosphofructokinase (s7p), encoded by ML_bin_25_GM002562.

CoA Biosynthesis
- D-4'-Phosphopantothenate + ATP + L-Cysteine -> N-((R)-4-Phosphopantothenoyl)-L-cysteine + AMP + H+ + Diphosphate in the cytosol. 4'-Phosphopantothenate:L-cysteine ligase (EC 6.3.2.5), encoded by ML_bin_25_GM000827.

Amino acid metabolism: Proline and Arginine metabolism
- 2-Oxoglutarate + O2 + L-Proline -> Trans 4 Hydroxy L proline + CO2 + Succinate in the cytosol. Prolyl 4-hydroxylase (EC 1.14.11.2), no gene assigned.

Sulfur Cysteine and methionine metabolism
- 6 Reduced ferredoxin + 8 H+ + Sulfite -> 6 Oxidized ferredoxin + 3 H2O + Hydrogen sulfide in the cytosol. Ferredoxin-sulfite reductase (EC 1.8.7.1), no gene assigned.

Aminosugar metabolism
- UDP-N-acetyl-D-glucosamine <-> UDP-N-acetyl-D-galactosamine in the cytosol. UDP-N-acetylglucosamine 4-epimerase (EC 5.1.3.2, 5.1.3.7), encoded by ML_bin_25_GM002430.

Cell Wall/Membrane/Envelope Metabolism
- Phosphoenolpyruvate + UDP-N-acetyl-D-glucosamine -> Phosphate + UDP-N-acetyl-3-O-(1-carboxyvinyl)-D-glucosamine in the cytosol. UDP-N-acetylglucosamine 1-carboxyvinyltransferase, encoded by ML_bin_25_GM001433.

Channel-type facilitator
- Zinc [extracellular space] -> Zinc [cytosol]. Cation Diffusion Facilitator (Cdf) Tcdb:2.A.4.2.3, encoded by ML_bin_25_GM001417.

Aminosugars metabolism
- Acetyl-CoA + D-Glucosamine 6-phosphate -> N-Acetyl-D-glucosamine 6-phosphate + CoA + H+ in the cytosol. N acetylglucosamine 6 phosphate synthase (EC 2.3.1.4), no gene assigned.

Phenylalanine, tyrosine and tryptophan biosynthesis
- Chorismate + Ammonium -> Anthranilate + H2O + H+ + Pyruvate in the cytosol. Anthranilate synthase 2 (EC 4.1.3.27), no gene assigned.

Wood Ljungadhl Pathway
- CO2 + Ferredoxin (reduced form 4:2) + H+ <-> Ferredoxin (oxidized form 4:2) + Formate in the cytosol. Formate Dehydrogenase(Ferredoxin dependent), no gene assigned.

Amino acid metabolism: Valine, Leucine and Isoleucine biosynthesis
- NAD+ + D-erythro-3-Methylmalate -> 2-Oxobutanoate + CO2 + NADH in the cytosol. D-erythro-3-methylmalate: NAD oxidoreductase, no gene assigned.

Amino sugar metabolism
- N-Acetyl-D-glucosamine 6-phosphate + H+ + UTP -> Diphosphate + UDP-N-acetyl-D-glucosamine in the cytosol. UDP-N-acetylglucosamine diphosphorylase (EC 2.7.7.23), no gene assigned.

Valine, leucine and isoleucine biosynthesis
- 3-Carboxy-3-hydroxy-4-methylpentanoate -> 3-Carboxy-2-hydroxy-4-methylpentanoate + H2O in the cytosol. IP3DH, no gene assigned.